4_Group3_ENRICHMENT (AuReMe/MeneVal): nucleoside and nucleotide degradation (archaea)
Organism: an organism or community that the file does not name
3 reactions and 4 genes.
The model file names no subsystems; reactions are grouped by the subsystem or pathway that their identifiers have in BiGG, VMH, KEGG or MetaCyc, so a group may be only a fragment of its pathway.

1. Uridine kinase (CYTIKIN-RXN)
   cytidine + ATP → ADP + CMP + H+  (cytosol)
   Genes: c2593

2. Purine nucleoside phosphorylase (RXN0-5199)
   guanosine + phosphate ⇌ α-D-ribose-1-phosphate + guanine  (cytosol)
   Genes: c5468

3. Uridine phosphorylase (URPHOS-RXN)
   uridine + phosphate ⇌ α-D-ribose-1-phosphate + uracil  (cytosol)
   Genes: (c4773) or (c2788)